blankName (QuantitativeBiology/ai-hackathon-humangem): Sulfur metabolism
Organism: Homo sapiens
10 reactions and 10 genes.

1. 3-sulfino-L-alanine:2-oxoglutarate aminotransferase (MAR03861), EC 2.6.1.1
   3-sulfinoalanine + AKG + H+ => 3-sulfinylpyruvic acid + glutamate  (cytosol)
   Genes: GOT1

2. MAR03851
   3-sulfinylpyruvic acid + H2O => H+ + pyruvate + sulfite  (cytosol)

3. MAR03866
   3-sulfinylpyruvic acid + H2O => H+ + pyruvate + sulfite  (mitochondria)

4. MAR03915, EC 2.1.1.8
   SAM + THF => 5-methyl-THF + SAH  (cytosol)
   Genes: HNMT

5. 3'-phospho-5'-adenylyl sulfate 3'-phosphohydrolase (MAR04187), EC 3.1.3.7
   H2O + PAPS => adenylyl sulfate + Pi  (cytosol)
   Genes: BPNT2 or BPNT1
   Evidence: PMID 10224133

6. MAR04188
   2 H+ + 4 NADPH + PAPS => activated sulphur + 3 H2O + 4 NADP+ + PAP  (cytosol)

7. adenosine-3',5'-bisphosphate 3'-phosphohydrolase (MAR04084), EC 3.1.3.7
   H2O + PAP => AMP + Pi  (cytosol)
   Genes: BPNT2 or BPNT1
   Evidence: PMID 10224133

8. S-adenosyl-L-methionine:sarcosine N-methyltransferase (MAR04701), EC 1.5.8.4
   dimethylglycine + H+ + SAH => SAM + sarcosine  (cytosol)
   Genes: SARDH or DMGDH

9. MAR04840, EC 1.1.1.50
   H2O + H2S2O3 => 2 H+ + H2S + sulfate  (cytosol)

10. MAR04842, EC 1.2.1.5
   SAM => activated methyl group + SAH  (cytosol)
   Genes: ALDH3B1 or ALDH3A1 or ALDH3B2 or ALDH1A3